Organism: Bos taurus
Category: Metabolite Pathway / Metabolic
Propagated by homology from SMP0021180

## Summary
A triglyceride (TG, triacylglycerol, TAG, or triacylglyceride) is an ester derived from glycerol and three fatty acids. Triglycerides are the main constituents of body fat in humans and other animals, as well as vegetable fat. They are also present in the blood to enable the bidirectional transference of adipose fat and blood glucose from the liver, and are a major component of human skin oils. (Wikipedia) De novo biosynthesis of triglycerides is also known as the phosphatidic acid pathway, and it is mainly associated with the liver and adipose tissue. All membrane-localized enzymes are coloured dark green in the image. First, dihydroxyacetone phosphate (or glycerone phosphate) from glycolysis is used by the cytosolic enzyme glycerol-3-phosphate dehydrogenase [NAD(+)] to synthesize sn-glycerol 3-phosphate. Second, the mitochondrial outer membrane enzyme glycerol-3-phosphate acyltransferase esterifies an acyl-group to the sn-1 position of sn-glycerol 3-phosphate to form 1-acyl-sn-glycerol 3-phosphate (lysophosphatidic acid or LPA). The next three steps are localized to the endoplasmic reticulum membrane. The enzyme 1-acyl-sn-glycerol-3-phosphate acyltransferase converts LPA into phosphatidic acid (1,2-diacyl-sn-glycerol 3-phosphate) by esterifying an acyl-group to the sn-2 position of the glycerol backbone. Next, magnesium-dependent phosphatidate phosphatase catalyzes the conversion of phosphatidic acid into diacylglycerol. Last, the enzyme diacylglycerol O-acyltransferase synthesizes triacylglycerol from diacylglycerol and a fatty acyl-CoA.

## Reactions among these elements
1. Dihydroxyacetone phosphate + NADH => Glycerol 3-phosphate + NAD; catalysed by Glycerol-3-phosphate dehydrogenase [NAD(+)], cytoplasmic (GPD1)
2. Palmitoleyl-CoA + Glycerol 3-phosphate => Coenzyme A + LysoPA(16:1(9Z)/0:0); catalysed by Glycerol-3-phosphate acyltransferase (GNPAT), glycerol-3-phosphate acyltransferase
3. LysoPA(16:1(9Z)/0:0) + Tetradecanoyl-CoA  => Coenzyme A + PA(16:1(9Z)/14:0); catalysed by 1-Acyl-sn-glycerol-3-phosphate acyltransferase
4. PA(16:1(9Z)/14:0) + Water => DG(16:1(9Z)/14:0/0:0) + Phosphate; catalysed by Phosphatidate phosphatase
5. DG(16:1(9Z)/14:0/0:0) + Gondoyl-CoA => TG(16:1(9Z)/14:0/20:1(11Z)) + Coenzyme A; catalysed by Diacylglycerol O-acyltransferase

## Proteins
Glycerol-3-phosphate dehydrogenase [NAD(+)], cytoplasmic (GPD1, Q5EA88)

## Metabolites
Coenzyme A; DG(16:1(9Z)/14:0/0:0); Dihydroxyacetone phosphate; Glycerol 3-phosphate; Gondoyl-CoA; Hydrogen Ion; LysoPA(16:1(9Z)/0:0); NAD; NADH; PA(16:1(9Z)/14:0); Palmitoleyl-CoA; Phosphate; Tetradecanoyl-CoA ; TG(16:1(9Z)/14:0/20:1(11Z)); Water

## References
PMID 16305752, PMID 16276094, PMID 11860120, PMID 19393038, PMID 11827942, PMID 12077321

Pathway: De Novo Triacylglycerol Biosynthesis TG(16:1(9Z)/14:0/20:1(11Z)) (SMP0154418)